Oxidative phosphorylation - Porphyrobacter sp. ULC335
KEGG pathway poru00190
Organism: Porphyrobacter sp. ULC335 (Prokaryotes > Bacteria > Alphaproteobacteria > Porphyrobacter)
Derived from the reference map by orthology, which does not show that the pathway is active here.
Only part of this genome's gene assignments is listed here.
Class: Metabolism > Energy metabolism

[Reactions]
* Ubiquinone + NADH + H+ => Ubiquinol + NAD+. Ubiquinone + NADH + H+ + 4 H+ <=> Ubiquinol + NAD+ + 4 H+ (R11945, EC 7.1.1.2). Catalysed by NADH-quinone oxidoreductase subunit A: ndhC (KVF90_12195); NADH-quinone oxidoreductase subunit F: nuoF (KVF90_12160); NADH-quinone oxidoreductase subunit H: nuoH (KVF90_12145); NADH-quinone oxidoreductase subunit I: nuoI (KVF90_12135); NADH-quinone oxidoreductase subunit K: nuoK (KVF90_12125).

[Other genes on the map]
* atpA (KVF90_14335): F-type H+/Na+-transporting ATPase subunit alpha [K02111; EC 7.1.2.2, 7.2.2.1]
* atpD (KVF90_14345): F-type H+/Na+-transporting ATPase subunit beta [K02112; EC 7.1.2.2, 7.2.2.1]
* ctaD (KVF90_08970): cytochrome c oxidase subunit I [K02274; EC 7.1.1.9]

[Modules complete in this genome]
* Cytochrome c oxidase, prokaryotes (M00155)
* F-type ATPase, prokaryotes and chloroplasts (M00157)
